Transport, periplasmatic in Shigella flexneri 2930 71 (part 5 of 5)
Subsystem of AGORA2 Shigella flexneri 2930 71, a genome-scale metabolic model of Shigella flexneri 2930 71, version 2.01. It holds 1035 reactions.

837. beta-glucuronidase reaction product export Hydroxy Ropinirole, periplasmatic
   Hydroxy Ropinirole [cytosol] => Hydroxy Ropinirole [periplasm]

838. Hydroxy Ropinirole diffusion extracellular to periplasm
   Hydroxy Ropinirole [extracellular space] <=> Hydroxy Ropinirole [periplasm]

839. rosuvastatin-glucuronide diffusion extracellular to periplasm
   rosuvastatin-glucuronide [extracellular space] <=> rosuvastatin-glucuronide [periplasm]

840. Glucuronate transport in via proton symport rosuvastatin-glucuronide, periplasmatic
   H+ [periplasm] + rosuvastatin-glucuronide [periplasm] => H+ [cytosol] + rosuvastatin-glucuronide [cytosol]

841. beta-glucuronidase reaction product export rosuvastatin, periplasmatic
   rosuvastatin [cytosol] => rosuvastatin [periplasm]

842. rosuvastatin diffusion extracellular to periplasm
   rosuvastatin [extracellular space] <=> rosuvastatin [periplasm]

843. R-6-Hydroxywarfarin Glucuronate diffusion extracellular to periplasm
   R-6-Hydroxywarfarin Glucuronate [extracellular space] <=> R-6-Hydroxywarfarin Glucuronate [periplasm]

844. Glucuronate transport in via proton symport R-6-Hydroxywarfarin Glucuronate, periplasmatic
   R-6-Hydroxywarfarin Glucuronate [periplasm] + H+ [periplasm] => R-6-Hydroxywarfarin Glucuronate [cytosol] + H+ [cytosol]

845. beta-glucuronidase reaction product export R-6-Hydroxywarfarin, periplasmatic
   R-6-Hydroxywarfarin [cytosol] => R-6-Hydroxywarfarin [periplasm]

846. R-6-Hydroxywarfarin diffusion extracellular to periplasm
   R-6-Hydroxywarfarin [extracellular space] <=> R-6-Hydroxywarfarin [periplasm]

847. R-7-Hydroxy Warfarin Glucuronate diffusion extracellular to periplasm
   R-7-Hydroxy Warfarin Glucuronate [extracellular space] <=> R-7-Hydroxy Warfarin Glucuronate [periplasm]

848. Glucuronate transport in via proton symport R-7-Hydroxy Warfarin Glucuronate, periplasmatic
   R-7-Hydroxy Warfarin Glucuronate [periplasm] + H+ [periplasm] => R-7-Hydroxy Warfarin Glucuronate [cytosol] + H+ [cytosol]

849. beta-glucuronidase reaction product export R-7-Hydroxywarfarin, periplasmatic
   R-7-Hydroxywarfarin [cytosol] => R-7-Hydroxywarfarin [periplasm]

850. R-7-Hydroxywarfarin diffusion extracellular to periplasm
   R-7-Hydroxywarfarin [extracellular space] <=> R-7-Hydroxywarfarin [periplasm]

851. R-8-Hydroxywarfarin Glucuronate diffusion extracellular to periplasm
   R-8-Hydroxywarfarin Glucuronate [extracellular space] <=> R-8-Hydroxywarfarin Glucuronate [periplasm]

852. Glucuronate transport in via proton symport R-8-Hydroxywarfarin Glucuronate, periplasmatic
   R-8-Hydroxywarfarin Glucuronate [periplasm] + H+ [periplasm] => R-8-Hydroxywarfarin Glucuronate [cytosol] + H+ [cytosol]

853. beta-glucuronidase reaction product export R-8-Hydroxywarfarin, periplasmatic
   R-8-Hydroxywarfarin [cytosol] => R-8-Hydroxywarfarin [periplasm]

854. R-8-Hydroxywarfarin diffusion extracellular to periplasm
   R-8-Hydroxywarfarin [extracellular space] <=> R-8-Hydroxywarfarin [periplasm]

855. Salicin diffusion extracellular to periplasm
   Salicin [extracellular space] <=> Salicin [periplasm]

856. salicin transport via PEP:Pyr PTS, periplasmatic
   Phosphoenolpyruvate [cytosol] + Salicin [periplasm] => Pyruvate [cytosol] + Salicin 6-phosphate [cytosol]

857. D-glucitol diffusion extracellular to periplasm
   D-glucitol [extracellular space] <=> D-glucitol [periplasm]

858. D sorbitol transport via PEPPyr PTS, periplasmatic
   Phosphoenolpyruvate [cytosol] + D-glucitol [periplasm] => Pyruvate [cytosol] + D-Sorbitol 6-phosphate [cytosol]

859. beta-glucuronidase reaction product export Sb-611855 (Intermediate Of M3), periplasmatic
   Sb-611855 (Intermediate Of M3) [cytosol] => Sb-611855 (Intermediate Of M3) [periplasm]

860. Sb-611855 (Intermediate Of M3) diffusion extracellular to periplasm
   Sb-611855 (Intermediate Of M3) [extracellular space] <=> Sb-611855 (Intermediate Of M3) [periplasm]

861. beta-glucuronidase reaction product export Sb_Y (Intermediate Of M4), periplasmatic
   Sb_Y (Intermediate Of M4) [cytosol] => Sb_Y (Intermediate Of M4) [periplasm]

862. Sb_Y (Intermediate Of M4) diffusion extracellular to periplasm
   Sb_Y (Intermediate Of M4) [extracellular space] <=> Sb_Y (Intermediate Of M4) [periplasm]

863. SCH 488128 diffusion extracellular to periplasm
   SCH 488128 [extracellular space] <=> SCH 488128 [periplasm]

864. Glucuronate transport in via proton symport SCH 488128, periplasmatic
   H+ [periplasm] + SCH 488128 [periplasm] => H+ [cytosol] + SCH 488128 [cytosol]

865. SCH 57871 Glucuronide diffusion extracellular to periplasm
   SCH 57871 Glucuronide [extracellular space] <=> SCH 57871 Glucuronide [periplasm]

866. Glucuronate transport in via proton symport SCH 57871 Glucuronide, periplasmatic
   H+ [periplasm] + SCH 57871 Glucuronide [periplasm] => H+ [cytosol] + SCH 57871 Glucuronide [cytosol]

867. beta-glucuronidase reaction product export SCH 57871, periplasmatic
   SCH 57871 [cytosol] => SCH 57871 [periplasm]

868. SCH 57871 diffusion extracellular to periplasm
   SCH 57871 [extracellular space] <=> SCH 57871 [periplasm]

869. selenite diffusion extracellular to periplasm
   selenite [extracellular space] <=> selenite [periplasm]

870. selenate diffusion extracellular to periplasm
   selenate [extracellular space] <=> selenate [periplasm]

871. D-serine diffusion extracellular to periplasm
   D-serine [extracellular space] <=> D-serine [periplasm]

872. d_Serine transport via proton symport, periplasmatic
   H+ [periplasm] + D-serine [periplasm] <=> H+ [cytosol] + D-serine [cytosol]

873. L-serine diffusion extracellular to periplasm
   L-serine [extracellular space] <=> L-serine [periplasm]

874. Major Facilitator (Mfs) Tcdb:2.A.18.8.1, periplasmatic
   H+ [periplasm] + L-serine [periplasm] => H+ [cytosol] + L-serine [cytosol]

875. Major Facilitator (Mfs) Tcdb:2.A.1.44.1, periplasmatic
   L-serine [periplasm] <=> L-serine [cytosol]

876. Nw 1689 Acyl Glucuronide diffusion extracellular to periplasm
   Nw 1689 Acyl Glucuronide [extracellular space] <=> Nw 1689 Acyl Glucuronide [periplasm]

877. Glucuronate transport in via proton symport Nw 1689 Acyl Glucuronide, periplasmatic
   H+ [periplasm] + Nw 1689 Acyl Glucuronide [periplasm] => H+ [cytosol] + Nw 1689 Acyl Glucuronide [cytosol]

878. beta-glucuronidase reaction product export Nw 1689 (N-Dealkylated Safinamide), periplasmatic
   Nw 1689 (N-Dealkylated Safinamide) [cytosol] => Nw 1689 (N-Dealkylated Safinamide) [periplasm]

879. Nw 1689 (N-Dealkylated Safinamide) diffusion extracellular to periplasm
   Nw 1689 (N-Dealkylated Safinamide) [extracellular space] <=> Nw 1689 (N-Dealkylated Safinamide) [periplasm]

880. Sulfathiazole Glucuronide diffusion extracellular to periplasm
   Sulfathiazole Glucuronide [extracellular space] <=> Sulfathiazole Glucuronide [periplasm]

881. Glucuronate transport in via proton symport Sulfathiazole Glucuronide, periplasmatic
   H+ [periplasm] + Sulfathiazole Glucuronide [periplasm] => H+ [cytosol] + Sulfathiazole Glucuronide [cytosol]

882. beta-glucuronidase reaction product export Sulfathiazole, periplasmatic
   Sulfathiazole [cytosol] => Sulfathiazole [periplasm]

883. Sulfathiazole diffusion extracellular to periplasm
   Sulfathiazole [extracellular space] <=> Sulfathiazole [periplasm]

884. Siroheme diffusion extracellular to periplasm
   Siroheme [extracellular space] <=> Siroheme [periplasm]

885. Siroheme transport via ABC system, periplasmatic
   ATP [cytosol] + H2O [cytosol] + Siroheme [periplasm] => ADP [cytosol] + H+ [cytosol] + phosphate [cytosol] + Siroheme [cytosol]

886. simvastatin-acyl-glucuronide diffusion extracellular to periplasm
   simvastatin-acyl-glucuronide [extracellular space] <=> simvastatin-acyl-glucuronide [periplasm]

887. Glucuronate transport in via proton symport simvastatin-acyl-glucuronide, periplasmatic
   H+ [periplasm] + simvastatin-acyl-glucuronide [periplasm] => H+ [cytosol] + simvastatin-acyl-glucuronide [cytosol]

888. 2-Sulfamoylacetylphenol Glucuronide diffusion extracellular to periplasm
   2-Sulfamoylacetylphenol Glucuronide [extracellular space] <=> 2-Sulfamoylacetylphenol Glucuronide [periplasm]

889. Glucuronate transport in via proton symport 2-Sulfamoylacetylphenol Glucuronide, periplasmatic
   H+ [periplasm] + 2-Sulfamoylacetylphenol Glucuronide [periplasm] => H+ [cytosol] + 2-Sulfamoylacetylphenol Glucuronide [cytosol]

890. beta-glucuronidase reaction product export 2-Sulfamoylacetylphenol, periplasmatic
   2-Sulfamoylacetylphenol [cytosol] => 2-Sulfamoylacetylphenol [periplasm]

891. 2-Sulfamoylacetylphenol diffusion extracellular to periplasm
   2-Sulfamoylacetylphenol [extracellular space] <=> 2-Sulfamoylacetylphenol [periplasm]

892. beta-glucuronidase reaction product export simvastatin dihydroxy acid form, periplasmatic
   simvastatin dihydroxy acid form [cytosol] => simvastatin dihydroxy acid form [periplasm]

893. simvastatin dihydroxy acid form diffusion extracellular to periplasm
   simvastatin dihydroxy acid form [extracellular space] <=> simvastatin dihydroxy acid form [periplasm]

894. SN38 glucuronide diffusion extracellular to periplasm
   SN38 glucuronide [extracellular space] <=> SN38 glucuronide [periplasm]

895. Glucuronate transport in via proton symport SN38 glucuronide, periplasmatic
   H+ [periplasm] + SN38 glucuronide [periplasm] => H+ [cytosol] + SN38 glucuronide [cytosol]

896. beta-glucuronidase reaction product export SN-38 (active metabolite of irinotecan), periplasmatic
   SN-38 [cytosol] => SN-38 [periplasm]

897. SN-38 diffusion extracellular to periplasm
   SN-38 [extracellular space] <=> SN-38 [periplasm]

898. sulfate diffusion extracellular to periplasm
   sulfate [extracellular space] <=> sulfate [periplasm]

899. sulfate transport via ABC system, periplasmatic, EC 3.6.3.25
   ATP [cytosol] + H2O [cytosol] + sulfate [periplasm] => ADP [cytosol] + H+ [cytosol] + phosphate [cytosol] + sulfate [cytosol]

900. Spermidine diffusion extracellular to periplasm
   Spermidine [extracellular space] <=> Spermidine [periplasm]

901. spermidine transport via ABC system, periplasmatic, EC 3.6.3.31
   ATP [cytosol] + H2O [cytosol] + Spermidine [periplasm] => ADP [cytosol] + H+ [cytosol] + phosphate [cytosol] + Spermidine [cytosol]

902. Sulfinpyrazone Glucuronide diffusion extracellular to periplasm
   Sulfinpyrazone Glucuronide [extracellular space] <=> Sulfinpyrazone Glucuronide [periplasm]

903. Glucuronate transport in via proton symport Sulfinpyrazone Glucuronide, periplasmatic
   H+ [periplasm] + Sulfinpyrazone Glucuronide [periplasm] => H+ [cytosol] + Sulfinpyrazone Glucuronide [cytosol]

904. Sulfinpyrazone Sulfone Glucuronide diffusion extracellular to periplasm
   Sulfinpyrazone Sulfone Glucuronide [extracellular space] <=> Sulfinpyrazone Sulfone Glucuronide [periplasm]

905. Glucuronate transport in via proton symport Sulfinpyrazone Sulfone Glucuronide, periplasmatic
   H+ [periplasm] + Sulfinpyrazone Sulfone Glucuronide [periplasm] => H+ [cytosol] + Sulfinpyrazone Sulfone Glucuronide [cytosol]

906. beta-glucuronidase reaction product export Sulfinpyrazone Sulfone, periplasmatic
   Sulfinpyrazone Sulfone [cytosol] => Sulfinpyrazone Sulfone [periplasm]

907. Sulfinpyrazone Sulfone diffusion extracellular to periplasm
   Sulfinpyrazone Sulfone [extracellular space] <=> Sulfinpyrazone Sulfone [periplasm]

908. beta-glucuronidase reaction product export Sulfinpyrazone, periplasmatic
   Sulfinpyrazone [cytosol] => Sulfinpyrazone [periplasm]

909. Sulfinpyrazone diffusion extracellular to periplasm
   Sulfinpyrazone [extracellular space] <=> Sulfinpyrazone [periplasm]

910. Sitagliptin M3 (Ether Glucuronide Conjugate Of A Hydroxylated Derivative) diffusion extracellular to periplasm
   Sitagliptin M3 (Ether Glucuronide Conjugate Of A Hydroxylated Derivative) [extracellular space] <=> Sitagliptin M3 (Ether Glucuronide Conjugate Of A Hydroxylated Derivative) [periplasm]

911. Glucuronate transport in via proton symport Sitagliptin M3 (Ether Glucuronide Conjugate Of A Hydroxylated Derivative), periplasm... <Preview truncated at 128 characters>
   H+ [periplasm] + Sitagliptin M3 (Ether Glucuronide Conjugate Of A Hydroxylated Derivative) [periplasm] => H+ [cytosol] + Sitagliptin M3 (Ether Glucuronide Conjugate Of A Hydroxylated Derivative) [cytosol]

912. Sitagliptin M4 (N-Carbomyl Glucuronide Conjugate) diffusion extracellular to periplasm
   Sitagliptin M4 (N-Carbomyl Glucuronide Conjugate) [extracellular space] <=> Sitagliptin M4 (N-Carbomyl Glucuronide Conjugate) [periplasm]

913. Glucuronate transport in via proton symport Sitagliptin M4 (N-Carbomyl Glucuronide Conjugate), periplasmatic
   H+ [periplasm] + Sitagliptin M4 (N-Carbomyl Glucuronide Conjugate) [periplasm] => H+ [cytosol] + Sitagliptin M4 (N-Carbomyl Glucuronide Conjugate) [cytosol]

914. beta-glucuronidase reaction product export Sitagliptin, periplasmatic
   Sitagliptin [cytosol] => Sitagliptin [periplasm]

915. Sitagliptin diffusion extracellular to periplasm
   Sitagliptin [extracellular space] <=> Sitagliptin [periplasm]

916. Sucrose diffusion extracellular to periplasm
   Sucrose [extracellular space] <=> Sucrose [periplasm]

917. sucrose transport via PEP:Pyr PTS, periplasmatic
   Phosphoenolpyruvate [cytosol] + Sucrose [periplasm] => Pyruvate [cytosol] + Sucrose 6-phosphate [cytosol]

918. sulfoacetate diffusion extracellular to periplasm
   sulfoacetate [extracellular space] <=> sulfoacetate [periplasm]

919. sulfoacetate transport via ABC system, periplasmatic
   ATP [cytosol] + H2O [cytosol] + sulfoacetate [periplasm] => ADP [cytosol] + H+ [cytosol] + phosphate [cytosol] + sulfoacetate [cytosol]

920. S-4-Hydroxywarfarin Glucuronate diffusion extracellular to periplasm
   S-4-Hydroxywarfarin Glucuronate [extracellular space] <=> S-4-Hydroxywarfarin Glucuronate [periplasm]

921. Glucuronate transport in via proton symport S-4-Hydroxywarfarin Glucuronate, periplasmatic
   S-4-Hydroxywarfarin Glucuronate [periplasm] + H+ [periplasm] => S-4-Hydroxywarfarin Glucuronate [cytosol] + H+ [cytosol]

922. beta-glucuronidase reaction product export S-4-Hydroxywarfarin, periplasmatic
   S-4-Hydroxywarfarin [cytosol] => S-4-Hydroxywarfarin [periplasm]

923. S-4-Hydroxywarfarin diffusion extracellular to periplasm
   S-4-Hydroxywarfarin [extracellular space] <=> S-4-Hydroxywarfarin [periplasm]

924. S-6-Hydroxywarfarin Glucuronate diffusion extracellular to periplasm
   S-6-Hydroxywarfarin Glucuronate [extracellular space] <=> S-6-Hydroxywarfarin Glucuronate [periplasm]

925. Glucuronate transport in via proton symport S-6-Hydroxywarfarin Glucuronate, periplasmatic
   S-6-Hydroxywarfarin Glucuronate [periplasm] + H+ [periplasm] => S-6-Hydroxywarfarin Glucuronate [cytosol] + H+ [cytosol]

926. beta-glucuronidase reaction product export S-6-Hydroxywarfarin, periplasmatic
   S-6-Hydroxywarfarin [cytosol] => S-6-Hydroxywarfarin [periplasm]

927. S-6-Hydroxywarfarin diffusion extracellular to periplasm
   S-6-Hydroxywarfarin [extracellular space] <=> S-6-Hydroxywarfarin [periplasm]

928. N-(2-Methyl-3-Chlorophenyl)-Anthranilic Acid diffusion extracellular to periplasm
   N-(2-Methyl-3-Chlorophenyl)-Anthranilic Acid [extracellular space] <=> N-(2-Methyl-3-Chlorophenyl)-Anthranilic Acid [periplasm]

929. Glucuronate transport in via proton symport N-(2-Methyl-3-Chlorophenyl)-Anthranilic Acid, periplasmatic
   H+ [periplasm] + N-(2-Methyl-3-Chlorophenyl)-Anthranilic Acid [periplasm] => H+ [cytosol] + N-(2-Methyl-3-Chlorophenyl)-Anthranilic Acid [cytosol]

930. Taurine diffusion extracellular to periplasm
   Taurine [extracellular space] <=> Taurine [periplasm]

931. taurine transport via ABC system, periplasmatic, EC 3.6.3.36
   ATP [cytosol] + H2O [cytosol] + Taurine [periplasm] => ADP [cytosol] + H+ [cytosol] + phosphate [cytosol] + Taurine [cytosol]

932. Troglitazone Glucuronide diffusion extracellular to periplasm
   Troglitazone Glucuronide [extracellular space] <=> Troglitazone Glucuronide [periplasm]

933. Glucuronate transport in via proton symport Troglitazone Glucuronide, periplasmatic
   H+ [periplasm] + Troglitazone Glucuronide [periplasm] => H+ [cytosol] + Troglitazone Glucuronide [cytosol]

934. beta-glucuronidase reaction product export Troglitazone, periplasmatic
   Troglitazone [cytosol] => Troglitazone [periplasm]

935. Troglitazone diffusion extracellular to periplasm
   Troglitazone [extracellular space] <=> Troglitazone [periplasm]

936. Thiamin diffusion extracellular to periplasm
   Thiamin [extracellular space] <=> Thiamin [periplasm]

937. thiamine transport via ABC system, periplasmatic
   ATP [cytosol] + H2O [cytosol] + Thiamin [periplasm] => ADP [cytosol] + H+ [cytosol] + phosphate [cytosol] + Thiamin [cytosol]

938. L-threonine diffusion extracellular to periplasm
   L-threonine [extracellular space] <=> L-threonine [periplasm]

939. L-threonine reversible transport via proton symport, periplasmatic
   H+ [periplasm] + L-threonine [periplasm] <=> H+ [cytosol] + L-threonine [cytosol]

940. beta-glucuronidase reaction product export thiomethyl-sulphoxide-conjugate-acetaminophen, periplasmatic
   thiomethyl-sulphoxide-conjugate-acetaminophen [cytosol] => thiomethyl-sulphoxide-conjugate-acetaminophen [periplasm]

941. thiomethyl-sulphoxide-conjugate-acetaminophen diffusion extracellular to periplasm
   thiomethyl-sulphoxide-conjugate-acetaminophen [extracellular space] <=> thiomethyl-sulphoxide-conjugate-acetaminophen [periplasm]

942. Thymidine diffusion extracellular to periplasm
   Thymidine [extracellular space] <=> Thymidine [periplasm]

943. Thymidine Transport in via Proton Symport Reversible, periplasmatic
   H+ [periplasm] + Thymidine [periplasm] <=> H+ [cytosol] + Thymidine [cytosol]

944. beta-glucuronidase reaction product export Tolfenamic Acid 1A, periplasmatic
   Tolfenamic Acid 1A [cytosol] => Tolfenamic Acid 1A [periplasm]

945. Tolfenamic Acid 1A diffusion extracellular to periplasm
   Tolfenamic Acid 1A [extracellular space] <=> Tolfenamic Acid 1A [periplasm]

946. beta-glucuronidase reaction product export Tolfenamic Acid 1B, periplasmatic
   Tolfenamic Acid 1B [cytosol] => Tolfenamic Acid 1B [periplasm]

947. Tolfenamic Acid 1B diffusion extracellular to periplasm
   Tolfenamic Acid 1B [extracellular space] <=> Tolfenamic Acid 1B [periplasm]

948. beta-glucuronidase reaction product export Tolfenamic Acid 1X, periplasmatic
   Tolfenamic Acid 1X [cytosol] => Tolfenamic Acid 1X [periplasm]

949. Tolfenamic Acid 1X diffusion extracellular to periplasm
   Tolfenamic Acid 1X [extracellular space] <=> Tolfenamic Acid 1X [periplasm]

950. beta-glucuronidase reaction product export Tolfenamic Acid 2A, periplasmatic
   Tolfenamic Acid 2A [cytosol] => Tolfenamic Acid 2A [periplasm]

951. Tolfenamic Acid 2A diffusion extracellular to periplasm
   Tolfenamic Acid 2A [extracellular space] <=> Tolfenamic Acid 2A [periplasm]

952. beta-glucuronidase reaction product export Tolfenamic Acid 2, periplasmatic
   Tolfenamic Acid 2 [cytosol] => Tolfenamic Acid 2 [periplasm]

953. Tolfenamic Acid 2 diffusion extracellular to periplasm
   Tolfenamic Acid 2 [extracellular space] <=> Tolfenamic Acid 2 [periplasm]

954. beta-glucuronidase reaction product export Tolfenamic Acid 3, periplasmatic
   Tolfenamic Acid 3 [cytosol] => Tolfenamic Acid 3 [periplasm]

955. Tolfenamic Acid 3 diffusion extracellular to periplasm
   Tolfenamic Acid 3 [extracellular space] <=> Tolfenamic Acid 3 [periplasm]

956. beta-glucuronidase reaction product export Tolfenamic Acid 4, periplasmatic
   Tolfenamic Acid 4 [cytosol] => Tolfenamic Acid 4 [periplasm]

957. Tolfenamic Acid 4 diffusion extracellular to periplasm
   Tolfenamic Acid 4 [extracellular space] <=> Tolfenamic Acid 4 [periplasm]

958. N-(2-Hydroxymethyl-3-Chlorophenyl)-Anthranilic Acid  diffusion extracellular to periplasm
   N-(2-Hydroxymethyl-3-Chlorophenyl)-Anthranilic Acid [extracellular space] <=> N-(2-Hydroxymethyl-3-Chlorophenyl)-Anthranilic Acid [periplasm]

959. Glucuronate transport in via proton symport N-(2-Hydroxymethyl-3-Chlorophenyl)-Anthranilic Acid, periplasmatic
   H+ [periplasm] + N-(2-Hydroxymethyl-3-Chlorophenyl)-Anthranilic Acid [periplasm] => H+ [cytosol] + N-(2-Hydroxymethyl-3-Chlorophenyl)-Anthranilic Acid [cytosol]

960. N-(2-Hydroxymethyl-3-Chloro-4-Hydroxyphenyl)-Anthranilic Acid  diffusion extracellular to periplasm
   N-(2-Hydroxymethyl-3-Chloro-4-Hydroxyphenyl)-Anthranilic Acid [extracellular space] <=> N-(2-Hydroxymethyl-3-Chloro-4-Hydroxyphenyl)-Anthranilic Acid [periplasm]

961. Glucuronate transport in via proton symport N-(2-Hydroxymethyl-3-Chloro-4-Hydroxyphenyl)-Anthranilic Acid, periplasmatic
   H+ [periplasm] + N-(2-Hydroxymethyl-3-Chloro-4-Hydroxyphenyl)-Anthranilic Acid [periplasm] => H+ [cytosol] + N-(2-Hydroxymethyl-3-Chloro-4-Hydroxyphenyl)-Anthranilic Acid [cytosol]

962. N-(2-Formyl-3-Chlorophenyl) Anthranilic Acid  diffusion extracellular to periplasm
   N-(2-Formyl-3-Chlorophenyl) Anthranilic Acid [extracellular space] <=> N-(2-Formyl-3-Chlorophenyl) Anthranilic Acid [periplasm]

963. Glucuronate transport in via proton symport N-(2-Formyl-3-Chlorophenyl) Anthranilic Acid, periplasmatic
   H+ [periplasm] + N-(2-Formyl-3-Chlorophenyl) Anthranilic Acid [periplasm] => H+ [cytosol] + N-(2-Formyl-3-Chlorophenyl) Anthranilic Acid [cytosol]

964. Tolfenamic Acid M4A diffusion extracellular to periplasm
   Tolfenamic Acid M4A [extracellular space] <=> Tolfenamic Acid M4A [periplasm]

965. Glucuronate transport in via proton symport Tolfenamic Acid M4A, periplasmatic
   H+ [periplasm] + Tolfenamic Acid M4A [periplasm] => H+ [cytosol] + Tolfenamic Acid M4A [cytosol]

966. N-(2-Methyl-3- Chloro-4-Hydroxyphenyl)-Anthranilic Acid  diffusion extracellular to periplasm
   N-(2-Methyl-3- Chloro-4-Hydroxyphenyl)-Anthranilic Acid [extracellular space] <=> N-(2-Methyl-3- Chloro-4-Hydroxyphenyl)-Anthranilic Acid [periplasm]

967. Glucuronate transport in via proton symport N-(2-Methyl-3- Chloro-4-Hydroxyphenyl)-Anthranilic Acid, periplasmatic
   H+ [periplasm] + N-(2-Methyl-3- Chloro-4-Hydroxyphenyl)-Anthranilic Acid [periplasm] => H+ [cytosol] + N-(2-Methyl-3- Chloro-4-Hydroxyphenyl)-Anthranilic Acid [cytosol]

968. Tolfenamic Acid M5A diffusion extracellular to periplasm
   Tolfenamic Acid M5A [extracellular space] <=> Tolfenamic Acid M5A [periplasm]

969. Glucuronate transport in via proton symport Tolfenamic Acid M5A, periplasmatic
   H+ [periplasm] + Tolfenamic Acid M5A [periplasm] => H+ [cytosol] + Tolfenamic Acid M5A [cytosol]

970. Tolfenamic Acid M5B diffusion extracellular to periplasm
   Tolfenamic Acid M5B [extracellular space] <=> Tolfenamic Acid M5B [periplasm]

971. Glucuronate transport in via proton symport Tolfenamic Acid M5B, periplasmatic
   H+ [periplasm] + Tolfenamic Acid M5B [periplasm] => H+ [cytosol] + Tolfenamic Acid M5B [cytosol]

972. N-(2-Methyl-3-Chloro-5-Hydroxyphenyl)-Anthranilic Acid  diffusion extracellular to periplasm
   N-(2-Methyl-3-Chloro-5-Hydroxyphenyl)-Anthranilic Acid [extracellular space] <=> N-(2-Methyl-3-Chloro-5-Hydroxyphenyl)-Anthranilic Acid [periplasm]

973. Glucuronate transport in via proton symport N-(2-Methyl-3-Chloro-5-Hydroxyphenyl)-Anthranilic Acid, periplasmatic
   H+ [periplasm] + N-(2-Methyl-3-Chloro-5-Hydroxyphenyl)-Anthranilic Acid [periplasm] => H+ [cytosol] + N-(2-Methyl-3-Chloro-5-Hydroxyphenyl)-Anthranilic Acid [cytosol]

974. beta-glucuronidase reaction product export N-(2-Methyl-3-Chloro-5-Hydroxyphenyl)-Anthranilic Acid, periplasmatic
   N-(2-Methyl-3-Chloro-5-Hydroxyphenyl)-Anthranilic Acid [cytosol] => N-(2-Methyl-3-Chloro-5-Hydroxyphenyl)-Anthranilic Acid [periplasm]

975. N-(2-Carboxy-3-Chlorophenyl)-Anthranilic Acid  diffusion extracellular to periplasm
   N-(2-Carboxy-3-Chlorophenyl)-Anthranilic Acid [extracellular space] <=> N-(2-Carboxy-3-Chlorophenyl)-Anthranilic Acid [periplasm]

976. Glucuronate transport in via proton symport N-(2-Carboxy-3-Chlorophenyl)-Anthranilic Acid, periplasmatic
   H+ [periplasm] + N-(2-Carboxy-3-Chlorophenyl)-Anthranilic Acid [periplasm] => H+ [cytosol] + N-(2-Carboxy-3-Chlorophenyl)-Anthranilic Acid [cytosol]

977. N-(2-Methyl-3-Chloro-4-Metoxyphenyl)-Anthranilic Acid  diffusion extracellular to periplasm
   N-(2-Methyl-3-Chloro-4-Metoxyphenyl)-Anthranilic Acid [extracellular space] <=> N-(2-Methyl-3-Chloro-4-Metoxyphenyl)-Anthranilic Acid [periplasm]

978. Glucuronate transport in via proton symport N-(2-Methyl-3-Chloro-4-Metoxyphenyl)-Anthranilic Acid, periplasmatic
   H+ [periplasm] + N-(2-Methyl-3-Chloro-4-Metoxyphenyl)-Anthranilic Acid [periplasm] => H+ [cytosol] + N-(2-Methyl-3-Chloro-4-Metoxyphenyl)-Anthranilic Acid [cytosol]

979. beta-glucuronidase reaction product export Tolfenamic Acid, periplasmatic
   Tolfenamic Acid [cytosol] => Tolfenamic Acid [periplasm]

980. Tolfenamic Acid diffusion extracellular to periplasm
   Tolfenamic Acid [extracellular space] <=> Tolfenamic Acid [periplasm]

981. Telmisartan Glucuronide diffusion extracellular to periplasm
   Telmisartan Glucuronide [extracellular space] <=> Telmisartan Glucuronide [periplasm]

982. Glucuronate transport in via proton symport Telmisartan Glucuronide, periplasmatic
   H+ [periplasm] + Telmisartan Glucuronide [periplasm] => H+ [cytosol] + Telmisartan Glucuronide [cytosol]

983. beta-glucuronidase reaction product export Telmisartan, periplasmatic
   Telmisartan [cytosol] => Telmisartan [periplasm]

984. Telmisartan diffusion extracellular to periplasm
   Telmisartan [extracellular space] <=> Telmisartan [periplasm]

985. beta-glucuronidase reaction product export thiomethyl-conjugate-acetaminophen, periplasmatic
   thiomethyl-conjugate-acetaminophen [cytosol] => thiomethyl-conjugate-acetaminophen [periplasm]

986. thiomethyl-conjugate-acetaminophen diffusion extracellular to periplasm
   thiomethyl-conjugate-acetaminophen [extracellular space] <=> thiomethyl-conjugate-acetaminophen [periplasm]

987. Trimethylamine N-oxide diffusion extracellular to periplasm
   Trimethylamine N-oxide [extracellular space] <=> Trimethylamine N-oxide [periplasm]

988. trimethylamine diffusion extracellular to periplasm
   trimethylamine [extracellular space] <=> trimethylamine [periplasm]

989. Tolcapone N-Acetyl Amino Glucuronide diffusion extracellular to periplasm
   Tolcapone N-Acetyl Amino Glucuronide [extracellular space] <=> Tolcapone N-Acetyl Amino Glucuronide [periplasm]

990. Glucuronate transport in via proton symport Tolcapone N-Acetyl Amino Glucuronide, periplasmatic
   H+ [periplasm] + Tolcapone N-Acetyl Amino Glucuronide [periplasm] => H+ [cytosol] + Tolcapone N-Acetyl Amino Glucuronide [cytosol]

991. beta-glucuronidase reaction product export Tolcapone N-Acetyl Amino Metabolite, periplasmatic
   Tolcapone N-Acetyl Amino Metabolite [cytosol] => Tolcapone N-Acetyl Amino Metabolite [periplasm]

992. Tolcapone N-Acetyl Amino Metabolite diffusion extracellular to periplasm
   Tolcapone N-Acetyl Amino Metabolite [extracellular space] <=> Tolcapone N-Acetyl Amino Metabolite [periplasm]

993. Tolcapone Amine Glucuronide diffusion extracellular to periplasm
   Tolcapone Amine Glucuronide [extracellular space] <=> Tolcapone Amine Glucuronide [periplasm]

994. Glucuronate transport in via proton symport Tolcapone Amine Glucuronide, periplasmatic
   H+ [periplasm] + Tolcapone Amine Glucuronide [periplasm] => H+ [cytosol] + Tolcapone Amine Glucuronide [cytosol]

995. beta-glucuronidase reaction product export Tolcapone Amine Derivative, periplasmatic
   Tolcapone Amine Derivative [cytosol] => Tolcapone Amine Derivative [periplasm]

996. Tolcapone Amine Derivative diffusion extracellular to periplasm
   Tolcapone Amine Derivative [extracellular space] <=> Tolcapone Amine Derivative [periplasm]

997. Tolcapone 3-Beta-D-Glucuronide diffusion extracellular to periplasm
   Tolcapone 3-Beta-D-Glucuronide [extracellular space] <=> Tolcapone 3-Beta-D-Glucuronide [periplasm]

998. Glucuronate transport in via proton symport Tolcapone 3-Beta-D-Glucuronide, periplasmatic
   H+ [periplasm] + Tolcapone 3-Beta-D-Glucuronide [periplasm] => H+ [cytosol] + Tolcapone 3-Beta-D-Glucuronide [cytosol]

999. beta-glucuronidase reaction product export Tolcapone?Ñ?è, periplasmatic
   Tolcapone [cytosol] => Tolcapone [periplasm]

1000. Tolcapone?Ñ?è diffusion extracellular to periplasm
   Tolcapone [extracellular space] <=> Tolcapone [periplasm]

1001. beta-glucuronidase reaction product export Tempol Hydroxylamine, periplasmatic
   Tempol Hydroxylamine [cytosol] => Tempol Hydroxylamine [periplasm]

1002. Tempol Hydroxylamine diffusion extracellular to periplasm
   Tempol Hydroxylamine [extracellular space] <=> Tempol Hydroxylamine [periplasm]

1003. Tempol 1-O-Glucuronide And 4-O-Glucoside diffusion extracellular to periplasm
   Tempol 1-O-Glucuronide And 4-O-Glucoside [extracellular space] <=> Tempol 1-O-Glucuronide And 4-O-Glucoside [periplasm]

1004. Glucuronate transport in via proton symport Tempol 1-O-Glucuronide And 4-O-Glucoside, periplasmatic
   H+ [periplasm] + Tempol 1-O-Glucuronide And 4-O-Glucoside [periplasm] => H+ [cytosol] + Tempol 1-O-Glucuronide And 4-O-Glucoside [cytosol]

1005. Tempol 4-O-Glucuronide diffusion extracellular to periplasm
   Tempol 4-O-Glucuronide [extracellular space] <=> Tempol 4-O-Glucuronide [periplasm]

1006. Glucuronate transport in via proton symport Tempol 4-O-Glucuronide, periplasmatic
   H+ [periplasm] + Tempol 4-O-Glucuronide [periplasm] => H+ [cytosol] + Tempol 4-O-Glucuronide [cytosol]

1007. beta-glucuronidase reaction product export Tempol 4-O-Glucoside, periplasmatic
   Tempol 4-O-Glucoside [cytosol] => Tempol 4-O-Glucoside [periplasm]

1008. Tempol 4-O-Glucoside diffusion extracellular to periplasm
   Tempol 4-O-Glucoside [extracellular space] <=> Tempol 4-O-Glucoside [periplasm]

1009. Trehalose diffusion extracellular to periplasm
   Trehalose [extracellular space] <=> Trehalose [periplasm]

1010. trehalose transport via PEP:Pyr PTS, periplasmatic, EC 2.7.1.69
   Phosphoenolpyruvate [cytosol] + Trehalose [periplasm] => Pyruvate [cytosol] + alpha,alpha-Trehalose 6-phosphate [cytosol]

1011. L-tryptophan diffusion extracellular to periplasm
   L-tryptophan [extracellular space] <=> L-tryptophan [periplasm]

1012. L-tryptophan reversible transport via proton symport, periplasmatic
   H+ [periplasm] + L-tryptophan [periplasm] <=> H+ [cytosol] + L-tryptophan [cytosol]

1013. thiomethyl-sulphoxide-acetaminophen-glucuronide diffusion extracellular to periplasm
   thiomethyl-sulphoxide-acetaminophen-glucuronide [extracellular space] <=> thiomethyl-sulphoxide-acetaminophen-glucuronide [periplasm]

1014. Glucuronate transport in via proton symport thiomethyl-sulphoxide-acetaminophen-glucuronide, periplasmatic
   H+ [periplasm] + thiomethyl-sulphoxide-acetaminophen-glucuronide [periplasm] => H+ [cytosol] + thiomethyl-sulphoxide-acetaminophen-glucuronide [cytosol]

1015. thiosulfate(2-) diffusion extracellular to periplasm
   thiosulfate(2-) [extracellular space] <=> thiosulfate(2-) [periplasm]

1016. thiosulfate transport via ABC system, periplasmatic, EC 3.6.3.25
   ATP [cytosol] + H2O [cytosol] + thiosulfate(2-) [periplasm] => ADP [cytosol] + H+ [cytosol] + phosphate [cytosol] + thiosulfate(2-) [cytosol]

1017. tetradecanoate (n-C14:0) diffusion extracellular to periplasm
   tetradecanoate (n-C14:0) [extracellular space] <=> tetradecanoate (n-C14:0) [periplasm]

1018. Tetradecanoate transport via proton symport, periplasmatic
   H+ [periplasm] + tetradecanoate (n-C14:0) [periplasm] => H+ [cytosol] + tetradecanoate (n-C14:0) [cytosol]

1019. L-tyrosine diffusion extracellular to periplasm
   L-tyrosine [extracellular space] <=> L-tyrosine [periplasm]

1020. L-tyrosine reversible transport via proton symport, periplasmatic
   H+ [periplasm] + L-tyrosine [periplasm] <=> H+ [cytosol] + L-tyrosine [cytosol]

1021. uracil diffusion extracellular to periplasm
   uracil [extracellular space] <=> uracil [periplasm]

1022. uracil transport in via proton symport, periplasmatic
   H+ [periplasm] + uracil [periplasm] => H+ [cytosol] + uracil [cytosol]

1023. Uridine diffusion extracellular to periplasm
   Uridine [extracellular space] <=> Uridine [periplasm]

1024. Uridine Transport in via Proton Symport Reversible, periplasmatic
   H+ [periplasm] + Uridine [periplasm] <=> H+ [cytosol] + Uridine [cytosol]

1025. L-valine diffusion extracellular to periplasm
   L-valine [extracellular space] <=> L-valine [periplasm]

1026. L-valine transport via ABC system, periplasmatic
   ATP [cytosol] + H2O [cytosol] + L-valine [periplasm] => ADP [cytosol] + H+ [cytosol] + phosphate [cytosol] + L-valine [cytosol]

1027. L-valine reversible transport via proton symport, periplasmatic
   H+ [periplasm] + L-valine [periplasm] <=> H+ [cytosol] + L-valine [cytosol]

1028. L-Valine Transport in via Sodium Symport, periplasmatic
   Sodium [periplasm] + L-valine [periplasm] => Sodium [cytosol] + L-valine [cytosol]

1029. Xanthine diffusion extracellular to periplasm
   Xanthine [extracellular space] <=> Xanthine [periplasm]

1030. xanthine transport in via proton symport, periplasmatic
   H+ [periplasm] + Xanthine [periplasm] => H+ [cytosol] + Xanthine [cytosol]

1031. aldehydo-D-xylose diffusion extracellular to periplasm
   aldehydo-D-xylose [extracellular space] <=> aldehydo-D-xylose [periplasm]

1032. D-xylose transport via ABC system, periplasmatic
   ATP [cytosol] + H2O [cytosol] + aldehydo-D-xylose [periplasm] => ADP [cytosol] + H+ [cytosol] + phosphate [cytosol] + aldehydo-D-xylose [cytosol]

1033. D-Xylose Reversible Transport, periplasmatic
   aldehydo-D-xylose [periplasm] <=> aldehydo-D-xylose [cytosol]

1034. Zinc diffusion extracellular to periplasm
   Zinc [extracellular space] <=> Zinc [periplasm]

1035. zinc transport via ABC system, periplasmatic, EC 3.6.3.5
   ATP [cytosol] + H2O [cytosol] + Zinc [periplasm] => ADP [cytosol] + H+ [cytosol] + phosphate [cytosol] + Zinc [cytosol]